One subsystem of SRR9275498.asm1 (Gibbons-Lab/2021_microbiome_course_data), a genome-scale metabolic model of an organism or community that the file does not name: 13 reactions and 8 genes.
The model file names no subsystems; reactions are grouped by the subsystem or pathway that their identifiers have in BiGG, VMH, KEGG or MetaCyc, so a group may be only a fragment of its pathway.

1. N-acetylglucosamine kinase, EC 2.7.1.59
   N-Acetyl-D-glucosamine + ATP -> N-Acetyl-D-glucosamine 6-phosphate + ADP + H+  (cytosol)
   Rhea 17417, 17418; KEGG R01201; MetaNetX MNXR95249

2. D-alanine-D-alanine dipeptidase, EC 3.4.13.22
   D-Alanyl-D-alanine + H2O -> 2 D-Alanine  (cytosol)
   Genes: k141_48_89
   Rhea 20661, 20662; KEGG R07651; MetaNetX MNXR95675

3. L-alanyl-gamma-L-glutamate peptidase, EC 3.4.13.18
   L-alanine-L-glutamate + H2O -> L-Alanine + L-Glutamate  (cytosol)
   Rhea 29335, 29336; MetaNetX MNXR101011

4. Murein D,D-endopeptidase (murein3px4p) (periplasm)
   H2O + Two disacharide linked murein units, tripeptide crosslinked tetrapeptide (A2pm->D-ala) (middle of chain) -> Two linked disacharide tetrapeptide and tripeptide murein units (uncrosslinked, middle of chain)  (periplasm)
   MetaNetX MNXR101435

5. Murein lytic transglycosylase (murein4p3p) (periplasm)
   Two linked disacharide tetrapeptide and tripeptide murein units (uncrosslinked, middle of chain) -> N-Acetyl-D-glucosamine(anhydrous)N-Acetylmuramyl-tripeptide + N-Acetyl-D-glucosamine(anhydrous)N-Acetylmuramyl-tetrapeptide  (periplasm)
   MetaNetX MNXR143246

6. N-Acetyl-D-glucosamine(anhydrous)N-Acetylmuramyl-tripeptide amidase (periplasm)
   N-Acetyl-D-glucosamine(anhydrous)N-Acetylmuramyl-tripeptide + H2O -> L-alanine-D-glutamate-meso-2,6-diaminoheptanedioate + N-Acetyl-D-glucosamine(anhydrous)N-Acetylmuramic acid  (periplasm)
   MetaNetX MNXR95543

7. Tripeptide (LalaDgluMdap) transport via ABC system (periplasm)
   L-alanine-D-glutamate-meso-2,6-diaminoheptanedioate [periplasm] + ATP [cytosol] + H2O [cytosol] -> L-alanine-D-glutamate-meso-2,6-diaminoheptanedioate [cytosol] + ADP [cytosol] + H+ [cytosol] + Phosphate [cytosol]
   Genes: k141_0_91 or (k141_0_91 and k141_77_186) or (k141_0_53 and k141_0_91 and k141_50_179) or (k141_0_91 and k141_50_179 and k141_77_186) or (k141_0_91 and k141_77_186 and k141_77_187) or (k141_50_179 and k141_77_183 and k141_77_186)
   MetaNetX MNXR94970

8. UDP-N-acetylmuramate:L-alanyl-gamma-D-glutamyl-meso-diaminopimelate ligase
   L-alanine-D-glutamate-meso-2,6-diaminoheptanedioate + ATP + UDP-N-acetylmuramate -> ADP + H+ + Phosphate + UDP-N-acetylmuramoyl-L-alanyl-D-gamma-glutamyl-meso-2,6-diaminopimelate  (cytosol)
   Genes: k141_0_108
   MetaNetX MNXR143440

9. N-Acetyl-D-glucosamine(anhydrous)N-Acetylmuramyl-tetrapeptide amidase (periplasm)
   N-Acetyl-D-glucosamine(anhydrous)N-Acetylmuramyl-tetrapeptide + H2O -> L-alanine-D-glutamate-meso-2,6-diaminoheptanedioate-D-alanine + N-Acetyl-D-glucosamine(anhydrous)N-Acetylmuramic acid  (periplasm)
   MetaNetX MNXR95546

10. Tetrapeptide (LalaDgluMdapDala) transport via ABC system (periplasm)
   L-alanine-D-glutamate-meso-2,6-diaminoheptanedioate-D-alanine [periplasm] + ATP [cytosol] + H2O [cytosol] -> L-alanine-D-glutamate-meso-2,6-diaminoheptanedioate-D-alanine [cytosol] + ADP [cytosol] + H+ [cytosol] + Phosphate [cytosol]
   Genes: k141_0_91 or (k141_0_91 and k141_77_186) or (k141_0_53 and k141_0_91 and k141_77_187) or (k141_0_91 and k141_77_186 and k141_77_187) or (k141_77_183 and k141_77_186 and k141_77_187)
   MetaNetX MNXR95050

11. UDP-N-acetylmuramate:L-alanyl-gamma-D-glutamyl-meso-diaminopimelate-D-alanine ligase
   L-alanine-D-glutamate-meso-2,6-diaminoheptanedioate-D-alanine + ATP + UDP-N-acetylmuramate -> ADP + H+ + Phosphate + UDP-N-acetylmuramoyl-L-alanyl-D-gamma-glutamyl-meso-2,6-diaminopimelate-D-alanine  (cytosol)
   Genes: k141_0_108
   MetaNetX MNXR143441

12. UDP-N-acetylmuramoyl-L-alanyl-D-gamma-glutamyl-meso-2,6-diaminopimelate-D-alanine L,D-carboxypeptidase
   H2O + UDP-N-acetylmuramoyl-L-alanyl-D-gamma-glutamyl-meso-2,6-diaminopimelate-D-alanine -> D-Alanine + UDP-N-acetylmuramoyl-L-alanyl-D-gamma-glutamyl-meso-2,6-diaminopimelate  (cytosol)
   MetaNetX MNXR105116

13. Murein L,D-endopeptidase (murein5px3p) (periplasm)
   H2O + Two disacharide linked murein units, pentapeptide corsslinked tripeptide (A2pm->A2pm) (middle of chain) -> Two linked disacharide pentapeptide and tripeptide murein units (uncrosslinked, middle of chain)  (periplasm)
   MetaNetX MNXR143243

Subsystem: Murein Recycling